EintestinalisATCC50506 (maureencarey/paradigm), a genome-scale metabolic model of an organism or community that the file does not name: subsystems with one or two reactions
The model file names no subsystems; reactions are grouped by the subsystem or pathway that their identifiers have in BiGG, VMH, KEGG or MetaCyc, so a group may be only a fragment of its pathway.

Biomass and maintenance functions
- ATP + H2O -> ADP + H+ + Phosphate in the cytoplasm. Nucleoside-triphosphatase (ATP) (EC 3.6.3.29, 3.6.3.7, 3.6.3.27, 3.6.3.50, 3.6.3.23, 3.6.3.12, 3.6.3.15, 3.6.4.4, 3.6.3.2, 3.6.3.18, 3.6.3.21, 3.6.3.36, 3.6.3.6, 3.6.4.12, 3.6.3.42, 3.6.3.17, 3.6.4.9, 3.6.4.3, 3.6.3.54, 3.6.3.35, 3.6.3.24, 3.6.4.8, 3.6.3.26, 3.6.4.10, 3.6.3.49, 3.6.1.15, 3.6.3.20, 3.6.3.25, 3.6.3.32, 3.6.3.43, 3.6.3.5, 3.6.3.30, 3.6.1.5, 3.6.3.22, 3.6.3.11, 3.6.3.46, 3.6.1.3, 3.6.3.41, 3.6.3.47, 3.6.1.8, 3.6.3.16, 3.6.3.53, 3.6.3.1, 3.6.4.5, 3.6.3.37, 3.6.3.34, 3.6.3.48, 3.6.3.44, 3.6.4.2, 3.6.3.4, 3.6.4.1, 3.6.3.28, 3.6.3.3, 3.6.3.51, 3.6.3.19, 3.6.4.13, 3.6.3.33, 3.6.3.39, 3.6.4.11, 3.6.3.14, 3.6.4.7, 3.6.3.9, 3.6.3.40, 3.6.4.6, 3.6.3.52, 3.6.3.10, 3.6.3.31, 3.6.3.8, 3.6.3.38), encoded by Eint_011160-t26_1-p1 or Eint_020020-t26_1-p1 or Eint_030430-t26_1-p1 or Eint_071220-t26_1-p1 or Eint_110390-t26_1-p1.
- ATP + H2O -> ADP + H+ + Phosphate in the cytoplasm. ATP maintenance requirement (EC 3.6.3.29, 3.6.3.7, 3.6.3.27, 3.6.3.50, 3.6.3.23, 3.6.3.12, 3.6.3.15, 3.6.4.4, 3.6.3.2, 3.6.3.18, 3.6.3.21, 3.6.3.36, 3.6.3.6, 3.6.4.12, 3.6.3.42, 3.6.3.17, 3.6.4.9, 3.6.4.3, 3.6.3.54, 3.6.3.35, 3.6.3.24, 3.6.4.8, 3.6.3.26, 3.6.4.10, 3.6.3.49, 3.6.1.15, 3.6.3.20, 3.6.3.25, 3.6.3.32, 3.6.3.43, 3.6.3.5, 3.6.3.30, 3.6.1.5, 3.6.3.22, 3.6.3.11, 3.6.3.46, 3.6.1.3, 3.6.3.41, 3.6.3.47, 3.6.1.8, 3.6.3.16, 3.6.3.53, 3.6.3.1, 3.6.4.5, 3.6.3.37, 3.6.3.34, 3.6.3.48, 3.6.3.44, 3.6.4.2, 3.6.3.4, 3.6.4.1, 3.6.3.28, 3.6.3.3, 3.6.3.51, 3.6.3.19, 3.6.4.13, 3.6.3.33, 3.6.3.39, 3.6.4.11, 3.6.3.14, 3.6.4.7, 3.6.3.9, 3.6.3.40, 3.6.4.6, 3.6.3.52, 3.6.3.10, 3.6.3.31, 3.6.3.8, 3.6.3.38), no gene assigned.

Folate Metabolism
- H2O + 5,10-Methenyltetrahydrofolate -> 5-Formyltetrahydrofolate + H+ in the cytoplasm. Tetrahydrofolate aminomethyltransferase (EC 2.1.2.10), encoded by Eint_010060-t26_1-p1 or Eint_011360-t26_1-p1.
- Folate + NADPH -> 7,8-Dihydrofolate + NADP+ in the cytoplasm. Folate reductase (EC 1.5.1.3), encoded by Eint_011380-t26_1-p1.

Aminosugars metabolism
- Acetyl-CoA + D-Glucosamine 6-phosphate -> N-Acetyl-D-glucosamine 6-phosphate + CoA + H+ in the cytoplasm. N acetylglucosamine 6 phosphate synthase (EC 2.3.1.4), encoded by Eint_071730-t26_1-p1.
- N-Acetyl-D-glucosamine 6-phosphate -> N-Acetyl-D-glucosamine 1-phosphate in the cytoplasm. Phosphoacetylglucosamine mutase (EC 5.4.2.3), encoded by Eint_010530-t26_1-p1.

Sterol Biosynthesis
- CoA + R Mevalonate + 2 NADP+ -> 2 H+ + Hydroxymethylglutaryl CoA + 2 NADPH in the cytoplasm. Hydroxymethylglutaryl CoA reductase (EC 1.1.1.34), encoded by Eint_101690-t26_1-p1.
- R 5 Diphosphomevalonate + ATP -> ADP + CO2 + Isopentenyl diphosphate + Phosphate in the cytoplasm. Diphosphomevalonate decarboxylase (EC 4.1.1.33), encoded by Eint_060410-t26_1-p1.

Teichoic acid biosynthesis
- CTP + Glycerol 3-phosphate + H+ -> CDPglycerol + Diphosphate in the cytoplasm. Glycerol-3-phosphate cytidylyltransferase (EC 2.7.7.39), encoded by Eint_101560-t26_1-p1 or Eint_110740-t26_1-p1.

Gluconeogenesis
- H+ + Lipoamide + Pyruvate -> S-Acetyldihydrolipoamide + CO2 in the cytoplasm. Pyruvate dehydrogenase (lipoamide) (EC 1.2.4.1), encoded by Eint_041140-t26_1-p1.

ATP-driven transport
- L-Arginine [extracellular] + ATP [cytoplasm] + H2O [cytoplasm] -> ADP [cytoplasm] + L-Arginine [cytoplasm] + H+ [cytoplasm] + Phosphate [cytoplasm]. L-arginine transport via ABC system (EC 3.6.3.21), encoded by Eint_030310-t26_1-p1.

Drug metabolism - other enzymes
- Oxidized flavoprotein (cytochrome P-450) + H+ + NADPH -> Reduced flavoprotein (cytochrome P-450) + NADP+ in the cytoplasm. Cytochrome P-450 reductase, cytosol (EC 1.6.2.4), encoded by Eint_050210-t26_1-p1.

Benzoate degradation
- CoA + 3-Oxoadipyl-CoA -> Acetyl-CoA + Succinyl-CoA in the cytoplasm. 3-oxoadipyl-CoA thiolase (EC 2.3.1.174, 2.3.1.16), encoded by Eint_060870-t26_1-p1.

Pyruvate metabolism
- Acetate + ATP + CoA -> Acetyl-CoA + AMP + Diphosphate in the cytoplasm. Acetyl-CoA synthetase (EC 6.2.1.1), encoded by Eint_050290-t26_1-p1.
- 2-(alpha-Hydroxyethyl)thiamine diphosphate + Lipoamide -> S-Acetyldihydrolipoamide + Thiamine diphosphate in the cytoplasm. Pyruvate dehydrogenase (lipoamide), mitochondrial irreversible (EC 1.2.4.1), encoded by (Eint_041140-t26_1-p1 and Eint_091020-t26_1-p1) or Eint_041140-t26_1-p1.

Alanine and Aspartate Metabolism
- L-Aspartate + ATP + L-Glutamine + H2O -> AMP + L-Asparagine + L-Glutamate + H+ + Diphosphate in the cytoplasm. Asparagine synthase (glutamine-hydrolysing) (EC 6.3.5.4), encoded by Eint_040790-t26_1-p1.
- 2-Oxoglutarate + L-Alanine -> L-Glutamate + Pyruvate in the cytoplasm. L-alanine transaminase (EC 2.6.1.2), no gene assigned.

Tyrosine, Tryptophan, and Phenylalanine Metabolism
- 3-Dehydroquinate -> 3-Dehydroshikimate + H2O in the cytoplasm. 3-dehydroquinate dehydratase, irreversible (EC 4.2.1.10), encoded by Eint_101650-t26_1-p1.

ROS Detoxification
- 2 H+ + 2 Superoxide anion -> Hydrogen peroxide + O2 in the cytoplasm. Superoxide dismutase (EC 1.15.1.1), encoded by Eint_110960-t26_1-p1.

Cofactor and Prosthetic Group Metabolism
- Hydrogen peroxide + Reduced thioredoxin -> 2 H2O + Oxidized thioredoxin in the cytoplasm. Hydrogen peroxide reductase (thioredoxin) (EC 1.11.1.16), encoded by Eint_020370-t26_1-p1 or Eint_031090-t26_1-p1.

Pentose and glucuronate interconversions
- L-Arabinose + H+ + NADPH -> L Arabinitol + NADP+ in the cytoplasm. Arabinose reductase (EC 1.1.1.2, 1.1.1.21), encoded by Eint_010880-t26_1-p1.

Riboflavin metabolism
- 2 5 diamino 6 ribitylamino 4 3H pyrimidinone 5 phosphate + H2O + H+ -> 5-Amino-6-(5'-phosphoribitylamino)uracil + Ammonium in the cytoplasm. 2 5 diamino 6 ribitylamino 4 3H  pyrimidinone 5  phosphate deaminase, encoded by Eint_050700-t26_1-p1.

Fatty acid biosynthesis
- ATP + CoA + Octadecadienoate n C182 -> AMP + Octadecynoyl CoA n C182CoA + Diphosphate in the cytoplasm. Fatty acid  CoA ligase  octadecynoate, encoded by Eint_100850-t26_1-p1.
- 3-Oxoacyl-CoA [peroxisome/glyoxysome] + CoA [cytoplasm] -> Acetyl-CoA [cytoplasm] + Acyl-CoA [peroxisome/glyoxysome]. KATp (EC 2.3.1.16), encoded by Eint_060870-t26_1-p1.

Cholesterol metabolism
- Farnesyl diphosphate + Isopentenyl diphosphate -> Geranylgeranyl diphosphate + Diphosphate in the cytoplasm. Farnesyltranstransferase (EC 2.5.1.29), encoded by Eint_091920-t26_1-p1.
- CoA + H+ + Hydroxymethylglutaryl CoA -> Acetoacetyl-CoA + Acetyl-CoA + H2O in the cytoplasm. Hydroxymethylglutaryl CoA synthase (EC 2.3.3.10), encoded by Eint_100450-t26_1-p1.

Xylose Metabolism
- H+ + NADPH + D-Xylose -> NADP+ + Xylitol in the cytoplasm. Xylose reductase (EC 1.1.1.307, 1.1.1.21), encoded by Eint_010880-t26_1-p1.

ORN transport
- ATP [cytoplasm] + H2O [cytoplasm] + Ornithine [extracellular] -> ADP [cytoplasm] + H+ [cytoplasm] + Ornithine [cytoplasm] + Phosphate [cytoplasm]. Ornithine transport via ABC system (EC 3.6.3.21), encoded by Eint_060200-t26_1-p1.

Membrane Metabolism
- (E,E,E,E,E,E,E,Z,Z) decaprenyl phosphate + GDP-D-mannose -> (E,E,E,E,E,E,E,Z,Z) decaprenyl mannose phosphate + GDP in the cytoplasm. GMT1, encoded by Eint_041040-t26_1-p1.
- 3 GDP-D-mannose + Hexa arabinofuranoside -> 3 GDP + 3 H+ + Mannose capped hexa arabinofuranoside in the cytoplasm. GMT2, encoded by Eint_041040-t26_1-p1.

Pyrimidine metabolism
- H2O + UTP -> H+ + Phosphate + UDP in the cytoplasm. Nucleoside-triphosphatase (UTP) (EC 3.6.1.5, 3.6.1.15, 3.6.1.39), encoded by Eint_071220-t26_1-p1.
- DTDP + H2O -> DTMP + H+ + Phosphate in the cytoplasm. DTDP phosphohydrolase (EC 3.6.1.5), encoded by Eint_071220-t26_1-p1.

tRNA Metabolism
- L-Aspartate + ATP + TRNA Asn C10H17O10PR2 -> AMP + L-Aspartyl-tRNA(Asn) + Diphosphate in the cytoplasm. Aspartyl-tRNA synthetase (Asn) (EC 6.1.1.12, 6.1.1.23), encoded by Eint_060710-t26_1-p1.

Amino sugar and nucleotide sugar metabolism
- Beta-D-Fructose 6-phosphate + L-Glutamine -> D-Glucosamine 6-phosphate + L-Glutamate in the cytoplasm. L-glutamine:D-fructose-6-phosphate isomerase (deaminating) (EC 2.6.1.16), encoded by Eint_071240-t26_1-p1.

Phosphate and sulfur
- 3 H2O + Hydrogen sulfide + 3 NADP+ -> 4 H+ + 3 NADPH + Sulfite in the cytoplasm. Sulfite reductase  NADPH2 (EC 1.8.1.2), encoded by Eint_050210-t26_1-p1.
- H2O + Trimetaphosphate P3O9 -> H+ + Inorganic triphosphate in the cytoplasm. Trimetaphosphate hydrolase, no gene assigned.

Threonine and Lysine Metabolism
- L-Allo-threonine + NADP+ -> L-2-Amino-3-oxobutanoate + H+ + NADPH in the cytoplasm. L-allo-threonine dehydrogenase (EC 1.1.1.381), encoded by Eint_081150-t26_1-p1.

Methionine Metabolism
- S-Adenosyl-L-methionine + 2 3 Carboxy 3 aminopropyl L histidine -> S-Adenosyl-L-homocysteine + 2 3 Carboxy 3 methylammonio propyl L histidine + H+ in the cytoplasm. Diphthine synthase (EC 2.1.1.98), encoded by Eint_111320-t26_1-p1.

Other Amino Acid Metabolism
- Glycylpeptide + Tetradecanoyl-CoA (n-C14:0CoA) -> CoA + N Tetradecanoylglycylpeptide in the cytoplasm. Glycylpeptide N tetradecanoyltransferase (EC 2.3.1.97), encoded by Eint_031250-t26_1-p1.

Phospholipid Metabolism
- H2O + 0.005 Phosphatidylcholine yeast specific -> 0.02 Decanoate (n-C10:0) + 0.06 Dodecanoate (n-C12:0) + 0.5 Sn-Glycero-3-phosphocholine + H+ + 0.27 Hexadecanoate (n-C16:0) + 0.17 Hexadecenoate (n-C16:1) + 0.05 Octadecanoate (n-C18:0) + 0.24 Octadecenoate (n-C18:1) + 0.09 Octadecadienoate n C182 + 0.1 Tetradecanoate (n-C14:0) in the cytoplasm. Phospholipase B  phosphatidylcholine   yeast specific, encoded by Eint_050050-t26_1-p1.
- H2O + 0.01 Phosphatidylcholine yeast specific -> Choline + H+ + 0.01 Phosphatidate yeast specific in the cytoplasm. Phospholipase D  yeast specific, encoded by Eint_111060-t26_1-p1.

Quinone Biosynthesis
- 4-Hydroxybenzoate + All-trans-Octaprenyl diphosphate (5 repeating units) -> 3 Hexaprenyl 4 hydroxybenzoate + Diphosphate in the cytoplasm. HBZOPT6, encoded by Eint_081290-t26_1-p1.
- 2-Octaprenyl-6-hydroxyphenol (5 repeating units) + S-Adenosyl-L-methionine -> 2-Octaprenyl-6-methoxyphenol (5 repeating units) + S-Adenosyl-L-homocysteine + H+ in the cytoplasm. OHPHM6n, encoded by Eint_040400-t26_1-p1.

Nitrite metabolism
- Nitrate + Reduced thioredoxin -> H2O + Nitrite + Oxidized thioredoxin in the cytoplasm. NTRARz, encoded by Eint_031090-t26_1-p1.

One carbon pool by folate
- Folate + H+ + NADPH -> 7,8-Dihydrofolate + NADP+ in the cytoplasm. Folate reductase (EC 1.5.1.3), encoded by Eint_010050-t26_1-p1.
- 7,8-Dihydrofolate + H+ + NADH -> NAD+ + 5,6,7,8-Tetrahydrofolate in the cytoplasm. Dihydrofolate reductase (NAD+) (EC 1.5.1.3), encoded by Eint_010050-t26_1-p1.

Arginine and proline metabolism
- H2O + L-Prolinylglycine -> Glycine + L-Proline in the cytoplasm. Aminopeptidase (pro-gly), encoded by Eint_101740-t26_1-p1.
- H2O [cytoplasm] + Ubiquinone 6 [mitochondrion] + Spermidine [cytoplasm] -> 1 3 Diaminopropane [cytoplasm] + 4-Aminobutanal [cytoplasm] + Ubiquinol 6 [mitochondrion]. Deoxyhypusine synthase  cytosolicmitochondrial, encoded by Eint_090870-t26_1-p1.

Anaplerotic Reactions
- H2O + Diphosphate -> H+ + 2 Phosphate in the cytoplasm. Inorganic diphosphatase (EC 3.6.1.1), encoded by Eint_100290-t26_1-p1.

Valine, leucine, and isoleucine metabolism
- 3-Methyl-2-oxobutanoate + H+ + Lipoamide -> S-(2-Methylpropanoyl)-dihydrolipoamide + CO2 in the cytoplasm. 3-Methyl-2-oxobutanoate:lipoamide oxidoreductase(decarboxylating and acceptor-2-methylpropanoylating) (EC 1.2.4.4), encoded by Eint_041140-t26_1-p1.

Lipid Metabolism
- (S)-3-Methyl-2-oxopentanoate + H+ + Lipoamide -> S-(2-Methylbutanoyl)-dihydrolipoamide + CO2 in the cytoplasm. 3-Methyl-2-oxopentanoate:lipoamide oxidoreductase(decarboxylating and acceptor-2-methylpropanoylating) (EC 1.2.4.4), encoded by Eint_041140-t26_1-p1.

Translation
- 2 H+ + Alpha-D-Ribose 5-phosphate + Uracil -> H2O + Pseudouridine 5 phosphate C9H11N2O9P in the cytoplasm. Pseudouridylate synthase, encoded by Eint_050700-t26_1-p1.

Central Metabolism
- FAD + Glycerol 3-phosphate -> Dihydroxyacetone phosphate + FADH2 in the cytoplasm. Glycerol-3-phosphate dehydrogenase (FAD) (EC 1.1.99.5, 1.1.5.3), encoded by Eint_100820-t26_1-p1.
- CO2 + H2O + D-Ribulose 1,5-bisphosphate -> 2 3-Phospho-D-glycerate + 2 H+ in the cytoplasm. Ribulose-bisphosphate carboxylase (EC 4.1.1.39), no gene assigned.

N-Glycan biosynthesis
- Dolichol phosphate C15H27O4P + GDP-D-mannose -> Dolichyl phosphate D mannose + GDP in the cytoplasm. Dolichyl-phosphate beta-D-mannosyltransferase, encoded by Eint_041040-t26_1-p1.

Alternate Carbon, Butanediol Metabolism
- R Acetoin + CoA + NAD+ -> Acetaldehyde + Acetyl-CoA + H+ + NADH in the cytoplasm. Acetoin dehydrogenase, encoded by Eint_031270-t26_1-p1 or Eint_091020-t26_1-p1.

Amino acids and related molecules
- Reduced glutathione + H2O -> Cys Gly + L-Glutamate in the extracellular. Gamma glutamyltransferase (EC 3.4.19.13), no gene assigned.

Starch and sucrose metabolism
- H2O + Trehalose -> 2 D-Glucose in the extracellular. Alpha,alpha-trehalase (EC 3.2.1.28), no gene assigned.

Glycolysis/Gluconeogensis/Butanoate metabolism
- H+ + Pyruvate + Thiamine diphosphate -> 2-(alpha-Hydroxyethyl)thiamine diphosphate + CO2 in the cytoplasm. Acetolactate synthase (step 1), no gene assigned.

Redox Metabolism
- 2 H+ [cytoplasm] + Menaquinol 8 [cytoplasm] + 0.5 O2 [cytoplasm] -> H2O [cytoplasm] + 2 H+ [extracellular] + Menaquinone 8 [cytoplasm]. CYTBD2, no gene assigned.

Pyruvate metabolism;Glyoxylate metabolism
- 2 Reduced ferredoxin -> 2 Oxidized ferredoxin + Hydrogen + 2 H+ in the cytoplasm. (FeFe)-hydrogenase, cytoplasm (EC 1.12.7.2, 1.12.99.-), no gene assigned.

Selenoamino acid metabolism
- 6 Reduced ferredoxin + Selenite -> 6 Oxidized ferredoxin + 3 H2O + 6 H+ + Selenide in the cytoplasm. Selenite:ferredoxin oxidoreductase, cytosol (EC 1.8.7.1), no gene assigned.

Glycolysis / Gluconeogenesis;Alanine and aspartate metabolism
- 2-(alpha-Hydroxyethyl)thiamine diphosphate + Lipoamide -> S-Acetyldihydrolipoamide + Thiamine diphosphate in the cytoplasm. Pyruvate dehydrogenase (lipoamide), chloroplast irreversible (EC 1.2.4.1), encoded by Eint_041140-t26_1-p1 and Eint_091020-t26_1-p1.

Porphyrin and chlorophyll metabolism
- Heme O C49H56FeN4O5 + NADH + O2 -> H2O + Heme A C49H55FeN4O6 + NAD+ in the cytoplasm. Heme O monooxygenase  mitochondrial, encoded by Eint_070540-t26_1-p1.

Glycolysis / Gluconeogenesis;Carbon fixation
- 3-Phospho-D-glyceroyl phosphate + ADP -> 3-Phospho-D-glycerate + ATP in the cytoplasm. Phosphoglycerate kinase, chloroplast (EC 2.7.2.3), encoded by Eint_050300-t26_1-p1.

Carbon fixation
- Dihydroxyacetone phosphate + D-Erythrose 4-phosphate -> Sedoheptulose 1,7-bisphosphate in the cytoplasm. Sedoheptulose 1,7-bisphosphate D-glyceraldehyde-3-phosphate-lyase (EC 4.1.2.13), encoded by Eint_010110-t26_1-p1.

Pentose phosphate pathway;Carbon fixation
- D-Erythrose 4-phosphate + D-Xylulose 5-phosphate -> Beta-D-Fructose 6-phosphate + Glyceraldehyde 3-phosphate in the cytoplasm. Transketolase 2 (EC 2.2.1.1), encoded by Eint_060020-t26_1-p1.

Nitrogen metabolism
- H2O + 2 H+ + (-)-Ureidoglycolate -> CO2 + Glyoxylate + 2 Ammonium in the cytoplasm. Ureidoglycolate hydrolase (EC 3.5.3.19, 3.5.1.116), no gene assigned.

Glucan Metabolism
- Beta-1,3/1,4-glucan (Barley, n=6, Glc beta1->3,4 Glc) + 5 H2O -> 6 D-Glucose in the cytoplasm. Glucan hydrolysis by beta-1,4- and beta-1,3 glucosidase, no gene assigned.
- Beta-1,3/1,4-glucan (Barley, n=1500, Glc beta1->3,4 Glc) + 249 H2O -> 250 Beta-1,3/1,4-glucan (Barley, n=6, Glc beta1->3,4 Glc) in the extracellular. Glucan hydrolysis by beta-1,4- and beta-1,3 glucosidase, no gene assigned.

Vitamin B6 metabolism
- Pyridoxamine + Pyruvate -> L-Alanine + Pyridoxal in the cytoplasm. Pyridoxamine-pyruvic transaminase, no gene assigned.

Nucleotides and nucleic acids
- 2 H2O + O2 + Urate -> Allantoin + CO2 + Hydrogen peroxide in the cytoplasm. Uricase (EC 1.7.3.3), no gene assigned.

Butanoate metabolism
- CO2 + H2O -> H+ + Bicarbonate in the cytoplasm. HCO3 equilibration reaction (EC 4.2.1.1), no gene assigned.

R Group Synthesis
- Rtotal c + CoA -> Rtotalcoa c in the cytoplasm. R group coenzyme a ligase, no gene assigned.
- Rtotalcoa c -> Palmitoyl-CoA (n-C16:0CoA) in the cytoplasm. R group to palmitate conversion, no gene assigned.

Fatty acid elongation
- Acetyl-CoA + 9 H+ + 3 Malonyl CoA C24H33N7O19P3S + 6 NADPH -> 3 CO2 + 3 CoA + 3 H2O + 6 NADP+ + Octanoyl-CoA (n-C8:0CoA) in the cytoplasm. Fatty acyl CoA synthase  n C80CoA   lumped reaction (EC 2.3.1.86), no gene assigned.

Calvin cycle/Pentose phosphate pathway
- ATP + D-Ribulose 5-phosphate -> ADP + H+ + D-Ribulose 1,5-bisphosphate in the cytoplasm. Phosphoribulokinase (EC 2.7.1.19), no gene assigned.

Transport, mitochondria
- -> DGDP + DGTP + H+ in the cytoplasm. Deoxynucleotide carrier (dgtp), mitochondrial, no gene assigned.

Fatty acid synthesis
- Acetyl-CoA + 23 H+ + 8 Malonyl CoA C24H33N7O19P3S + 16 NADPH -> 8 CO2 + 9 CoA + 7 H2O + 16 NADP+ + Octadecanoate (n-C18:0) in the cytoplasm. B-ketoacyl synthetase (octadecanoate) (EC 2.3.1.41), no gene assigned.

Pyridoxine Metabolism
- 2 H2O + Ammonium + 0.5 O2 + Pyridoxal -> 2 Hydrogen peroxide + Pyridoxamine in the cytoplasm. Pyridoxal oxidase (EC 1.4.3.5), no gene assigned.

Secondary transporters
- Sodium [cytoplasm] + Sulfite [cytoplasm] -> Sodium [extracellular] + Sulfite [extracellular]. HMR 3951, no gene assigned.